ST32113_grampos_2022gapclosed (jeremymchacon/comets_protocols): Amino Acid Metabolism
Organism: an organism or community that the file does not name
3 reactions and 5 genes.
The model file names no subsystems; reactions are grouped by the subsystem or pathway that their identifiers have in BiGG, VMH, KEGG or MetaCyc, so a group may be only a fragment of its pathway.

1. L-alanine dehydrogenase, EC 1.4.1.1
   L-Alanine + H2O + Nicotinamide adenine dinucleotide -> H+ + Nicotinamide adenine dinucleotide - reduced + Ammonium + Pyruvate  (cytosol)
   Genes: ST2845496281

2. Pyridoxal-5-phosphate synthase
   Glyceraldehyde 3-phosphate + L-Glutamine + Alpha-D-Ribose 5-phosphate -> L-Glutamate + H+ + 3 H2O + Phosphate + Pyridoxal 5'-phosphate  (cytosol)
   Genes: G_ST2845493693 or (G_ST2845493693 and ST2845493694)

3. Ornithine transacetylase, EC 2.3.1.35
   N2-Acetyl-L-ornithine + L-Glutamate <-> N-Acetyl-L-glutamate + Ornithine  (cytosol)
   Genes: G_ST2845492614 or ST2845493634